Glycerol-3-phosphate dehydrogenase [NAD(+)], cytoplasmic (gene GPD1, UniProt P21695, HMDBP00837, locus 12q12-q13); also called GPD-C, GPDH-C (part 40 of 162)

Organism: Homo sapiens

Pathways
Cardiolipin Biosynthesis CL(i-12:0/a-25:0/i-24:0/a-17:0) (SMP51047); Cardiolipin Biosynthesis CL(i-12:0/a-25:0/i-24:0/a-21:0) (SMP51048); Cardiolipin Biosynthesis CL(i-12:0/a-25:0/i-24:0/a-25:0) (SMP51049); Cardiolipin Biosynthesis CL(i-12:0/a-25:0/i-24:0/i-12:0) (SMP51050); Cardiolipin Biosynthesis CL(i-12:0/a-25:0/i-24:0/i-13:0) (SMP51051); Cardiolipin Biosynthesis CL(i-12:0/a-25:0/i-24:0/i-14:0) (SMP51052); Cardiolipin Biosynthesis CL(i-12:0/a-25:0/i-24:0/i-15:0) (SMP51053); Cardiolipin Biosynthesis CL(i-12:0/a-25:0/i-24:0/i-16:0) (SMP51054); Cardiolipin Biosynthesis CL(i-12:0/a-25:0/i-24:0/i-17:0) (SMP51055); Cardiolipin Biosynthesis CL(i-12:0/a-25:0/i-24:0/i-18:0) (SMP51056); Cardiolipin Biosynthesis CL(i-12:0/a-25:0/i-24:0/i-19:0) (SMP51057); Cardiolipin Biosynthesis CL(i-12:0/a-25:0/i-24:0/i-20:0) (SMP51058); Cardiolipin Biosynthesis CL(i-12:0/a-25:0/i-24:0/i-21:0) (SMP51059); Cardiolipin Biosynthesis CL(i-12:0/a-25:0/i-24:0/i-22:0) (SMP51060); Cardiolipin Biosynthesis CL(i-12:0/a-25:0/i-24:0/i-24:0) (SMP51061); Cardiolipin Biosynthesis CL(i-12:0/i-12:0/18:2(9Z,11Z)/18:2(9Z,11Z)) (SMP51062); Cardiolipin Biosynthesis CL(i-12:0/i-12:0/18:2(9Z,11Z)/a-13:0) (SMP51063); Cardiolipin Biosynthesis CL(i-12:0/i-12:0/18:2(9Z,11Z)/a-15:0) (SMP51064); Cardiolipin Biosynthesis CL(i-12:0/i-12:0/18:2(9Z,11Z)/a-17:0) (SMP51065); Cardiolipin Biosynthesis CL(i-12:0/i-12:0/18:2(9Z,11Z)/a-21:0) (SMP51066); Cardiolipin Biosynthesis CL(i-12:0/i-12:0/18:2(9Z,11Z)/a-25:0) (SMP51067); Cardiolipin Biosynthesis CL(i-12:0/i-12:0/18:2(9Z,11Z)/i-12:0) (SMP51068); Cardiolipin Biosynthesis CL(i-12:0/i-12:0/18:2(9Z,11Z)/i-13:0) (SMP51069); Cardiolipin Biosynthesis CL(i-12:0/i-12:0/18:2(9Z,11Z)/i-14:0) (SMP51070); Cardiolipin Biosynthesis CL(i-12:0/i-12:0/18:2(9Z,11Z)/i-15:0) (SMP51071); Cardiolipin Biosynthesis CL(i-12:0/i-12:0/18:2(9Z,11Z)/i-16:0) (SMP51072); Cardiolipin Biosynthesis CL(i-12:0/i-12:0/18:2(9Z,11Z)/i-17:0) (SMP51073); Cardiolipin Biosynthesis CL(i-12:0/i-12:0/18:2(9Z,11Z)/i-18:0) (SMP51074); Cardiolipin Biosynthesis CL(i-12:0/i-12:0/18:2(9Z,11Z)/i-19:0) (SMP51075); Cardiolipin Biosynthesis CL(i-12:0/i-12:0/18:2(9Z,11Z)/i-20:0) (SMP51076); Cardiolipin Biosynthesis CL(i-12:0/i-12:0/18:2(9Z,11Z)/i-21:0) (SMP51077); Cardiolipin Biosynthesis CL(i-12:0/i-12:0/18:2(9Z,11Z)/i-22:0) (SMP51078); Cardiolipin Biosynthesis CL(i-12:0/i-12:0/18:2(9Z,11Z)/i-24:0) (SMP51079); Cardiolipin Biosynthesis CL(i-12:0/i-12:0/a-13:0/18:2(9Z,11Z)) (SMP51080); Cardiolipin Biosynthesis CL(i-12:0/i-12:0/a-13:0/a-13:0) (SMP51081); Cardiolipin Biosynthesis CL(i-12:0/i-12:0/a-13:0/a-15:0) (SMP51082); Cardiolipin Biosynthesis CL(i-12:0/i-12:0/a-13:0/a-17:0) (SMP51083); Cardiolipin Biosynthesis CL(i-12:0/i-12:0/a-13:0/a-21:0) (SMP51084); Cardiolipin Biosynthesis CL(i-12:0/i-12:0/a-13:0/a-25:0) (SMP51085); Cardiolipin Biosynthesis CL(i-12:0/i-12:0/a-13:0/i-12:0) (SMP51086); Cardiolipin Biosynthesis CL(i-12:0/i-12:0/a-13:0/i-13:0) (SMP51087); Cardiolipin Biosynthesis CL(i-12:0/i-12:0/a-13:0/i-14:0) (SMP51088); Cardiolipin Biosynthesis CL(i-12:0/i-12:0/a-13:0/i-15:0) (SMP51089); Cardiolipin Biosynthesis CL(i-12:0/i-12:0/a-13:0/i-16:0) (SMP51090); Cardiolipin Biosynthesis CL(i-12:0/i-12:0/a-13:0/i-17:0) (SMP51091); Cardiolipin Biosynthesis CL(i-12:0/i-12:0/a-13:0/i-18:0) (SMP51092); Cardiolipin Biosynthesis CL(i-12:0/i-12:0/a-13:0/i-19:0) (SMP51093); Cardiolipin Biosynthesis CL(i-12:0/i-12:0/a-13:0/i-20:0) (SMP51094); Cardiolipin Biosynthesis CL(i-12:0/i-12:0/a-13:0/i-21:0) (SMP51095); Cardiolipin Biosynthesis CL(i-12:0/i-12:0/a-13:0/i-22:0) (SMP51096); Cardiolipin Biosynthesis CL(i-12:0/i-12:0/a-13:0/i-24:0) (SMP51097); Cardiolipin Biosynthesis CL(i-12:0/i-12:0/a-15:0/18:2(9Z,11Z)) (SMP51098); Cardiolipin Biosynthesis CL(i-12:0/i-12:0/a-15:0/a-13:0) (SMP51099); Cardiolipin Biosynthesis CL(i-12:0/i-12:0/a-15:0/a-15:0) (SMP51100); Cardiolipin Biosynthesis CL(i-12:0/i-12:0/a-15:0/a-17:0) (SMP51101); Cardiolipin Biosynthesis CL(i-12:0/i-12:0/a-15:0/a-21:0) (SMP51102); Cardiolipin Biosynthesis CL(i-12:0/i-12:0/a-15:0/a-25:0) (SMP51103); Cardiolipin Biosynthesis CL(i-12:0/i-12:0/a-15:0/i-12:0) (SMP51104); Cardiolipin Biosynthesis CL(i-12:0/i-12:0/a-15:0/i-13:0) (SMP51105); Cardiolipin Biosynthesis CL(i-12:0/i-12:0/a-15:0/i-14:0) (SMP51106); Cardiolipin Biosynthesis CL(i-12:0/i-12:0/a-15:0/i-15:0) (SMP51107); Cardiolipin Biosynthesis CL(i-12:0/i-12:0/a-15:0/i-16:0) (SMP51108); Cardiolipin Biosynthesis CL(i-12:0/i-12:0/a-15:0/i-17:0) (SMP51109); Cardiolipin Biosynthesis CL(i-12:0/i-12:0/a-15:0/i-18:0) (SMP51110); Cardiolipin Biosynthesis CL(i-12:0/i-12:0/a-15:0/i-19:0) (SMP51111); Cardiolipin Biosynthesis CL(i-12:0/i-12:0/a-15:0/i-20:0) (SMP51112); Cardiolipin Biosynthesis CL(i-12:0/i-12:0/a-15:0/i-21:0) (SMP51113); Cardiolipin Biosynthesis CL(i-12:0/i-12:0/a-15:0/i-22:0) (SMP51114); Cardiolipin Biosynthesis CL(i-12:0/i-12:0/a-15:0/i-24:0) (SMP51115); Cardiolipin Biosynthesis CL(i-12:0/i-12:0/a-17:0/18:2(9Z,11Z)) (SMP51116); Cardiolipin Biosynthesis CL(i-12:0/i-12:0/a-17:0/a-13:0) (SMP51117); Cardiolipin Biosynthesis CL(i-12:0/i-12:0/a-17:0/a-15:0) (SMP51118); Cardiolipin Biosynthesis CL(i-12:0/i-12:0/a-17:0/a-17:0) (SMP51119); Cardiolipin Biosynthesis CL(i-12:0/i-12:0/a-17:0/a-21:0) (SMP51120); Cardiolipin Biosynthesis CL(i-12:0/i-12:0/a-17:0/a-25:0) (SMP51121); Cardiolipin Biosynthesis CL(i-12:0/i-12:0/a-17:0/i-12:0) (SMP51122); Cardiolipin Biosynthesis CL(i-12:0/i-12:0/a-17:0/i-13:0) (SMP51123); Cardiolipin Biosynthesis CL(i-12:0/i-12:0/a-17:0/i-14:0) (SMP51124); Cardiolipin Biosynthesis CL(i-12:0/i-12:0/a-17:0/i-15:0) (SMP51125); Cardiolipin Biosynthesis CL(i-12:0/i-12:0/a-17:0/i-16:0) (SMP51126); Cardiolipin Biosynthesis CL(i-12:0/i-12:0/a-17:0/i-17:0) (SMP51127); Cardiolipin Biosynthesis CL(i-12:0/i-12:0/a-17:0/i-18:0) (SMP51128); Cardiolipin Biosynthesis CL(i-12:0/i-12:0/a-17:0/i-19:0) (SMP51129); Cardiolipin Biosynthesis CL(i-12:0/i-12:0/a-17:0/i-20:0) (SMP51130); Cardiolipin Biosynthesis CL(i-12:0/i-12:0/a-17:0/i-21:0) (SMP51131); Cardiolipin Biosynthesis CL(i-12:0/i-12:0/a-17:0/i-22:0) (SMP51132); Cardiolipin Biosynthesis CL(i-12:0/i-12:0/a-17:0/i-24:0) (SMP51133); Cardiolipin Biosynthesis CL(i-12:0/i-12:0/a-21:0/18:2(9Z,11Z)) (SMP51134); Cardiolipin Biosynthesis CL(i-12:0/i-12:0/a-21:0/a-13:0) (SMP51135); Cardiolipin Biosynthesis CL(i-12:0/i-12:0/a-21:0/a-15:0) (SMP51136); Cardiolipin Biosynthesis CL(i-12:0/i-12:0/a-21:0/a-17:0) (SMP51137); Cardiolipin Biosynthesis CL(i-12:0/i-12:0/a-21:0/a-21:0) (SMP51138); Cardiolipin Biosynthesis CL(i-12:0/i-12:0/a-21:0/a-25:0) (SMP51139); Cardiolipin Biosynthesis CL(i-12:0/i-12:0/a-21:0/i-12:0) (SMP51140); Cardiolipin Biosynthesis CL(i-12:0/i-12:0/a-21:0/i-13:0) (SMP51141); Cardiolipin Biosynthesis CL(i-12:0/i-12:0/a-21:0/i-14:0) (SMP51142); Cardiolipin Biosynthesis CL(i-12:0/i-12:0/a-21:0/i-15:0) (SMP51143); Cardiolipin Biosynthesis CL(i-12:0/i-12:0/a-21:0/i-16:0) (SMP51144); Cardiolipin Biosynthesis CL(i-12:0/i-12:0/a-21:0/i-17:0) (SMP51145); Cardiolipin Biosynthesis CL(i-12:0/i-12:0/a-21:0/i-18:0) (SMP51146); Cardiolipin Biosynthesis CL(i-12:0/i-12:0/a-21:0/i-19:0) (SMP51147); Cardiolipin Biosynthesis CL(i-12:0/i-12:0/a-21:0/i-20:0) (SMP51148); Cardiolipin Biosynthesis CL(i-12:0/i-12:0/a-21:0/i-21:0) (SMP51149); Cardiolipin Biosynthesis CL(i-12:0/i-12:0/a-21:0/i-22:0) (SMP51150); Cardiolipin Biosynthesis CL(i-12:0/i-12:0/a-21:0/i-24:0) (SMP51151); Cardiolipin Biosynthesis CL(i-12:0/i-12:0/a-25:0/18:2(9Z,11Z)) (SMP51152); Cardiolipin Biosynthesis CL(i-12:0/i-12:0/a-25:0/a-13:0) (SMP51153); Cardiolipin Biosynthesis CL(i-12:0/i-12:0/a-25:0/a-15:0) (SMP51154); Cardiolipin Biosynthesis CL(i-12:0/i-12:0/a-25:0/a-17:0) (SMP51155); Cardiolipin Biosynthesis CL(i-12:0/i-12:0/a-25:0/a-21:0) (SMP51156); Cardiolipin Biosynthesis CL(i-12:0/i-12:0/a-25:0/a-25:0) (SMP51157); Cardiolipin Biosynthesis CL(i-12:0/i-12:0/a-25:0/i-12:0) (SMP51158); Cardiolipin Biosynthesis CL(i-12:0/i-12:0/a-25:0/i-13:0) (SMP51159); Cardiolipin Biosynthesis CL(i-12:0/i-12:0/a-25:0/i-14:0) (SMP51160); Cardiolipin Biosynthesis CL(i-12:0/i-12:0/a-25:0/i-15:0) (SMP51161); Cardiolipin Biosynthesis CL(i-12:0/i-12:0/a-25:0/i-16:0) (SMP51162); Cardiolipin Biosynthesis CL(i-12:0/i-12:0/a-25:0/i-17:0) (SMP51163); Cardiolipin Biosynthesis CL(i-12:0/i-12:0/a-25:0/i-18:0) (SMP51164); Cardiolipin Biosynthesis CL(i-12:0/i-12:0/a-25:0/i-19:0) (SMP51165); Cardiolipin Biosynthesis CL(i-12:0/i-12:0/a-25:0/i-20:0) (SMP51166); Cardiolipin Biosynthesis CL(i-12:0/i-12:0/a-25:0/i-21:0) (SMP51167); Cardiolipin Biosynthesis CL(i-12:0/i-12:0/a-25:0/i-22:0) (SMP51168); Cardiolipin Biosynthesis CL(i-12:0/i-12:0/a-25:0/i-24:0) (SMP51169); Cardiolipin Biosynthesis CL(i-12:0/i-12:0/i-12:0/18:2(9Z,11Z)) (SMP51170); Cardiolipin Biosynthesis CL(i-12:0/i-12:0/i-12:0/a-13:0) (SMP51171); Cardiolipin Biosynthesis CL(i-12:0/i-12:0/i-12:0/a-15:0) (SMP51172); Cardiolipin Biosynthesis CL(i-12:0/i-12:0/i-12:0/a-17:0) (SMP51173); Cardiolipin Biosynthesis CL(i-12:0/i-12:0/i-12:0/a-21:0) (SMP51174); Cardiolipin Biosynthesis CL(i-12:0/i-12:0/i-12:0/a-25:0) (SMP51175); Cardiolipin Biosynthesis CL(i-12:0/i-12:0/i-12:0/i-12:0) (SMP51176); Cardiolipin Biosynthesis CL(i-12:0/i-12:0/i-12:0/i-13:0) (SMP51177); Cardiolipin Biosynthesis CL(i-12:0/i-12:0/i-12:0/i-14:0) (SMP51178); Cardiolipin Biosynthesis CL(i-12:0/i-12:0/i-12:0/i-15:0) (SMP51179); Cardiolipin Biosynthesis CL(i-12:0/i-12:0/i-12:0/i-16:0) (SMP51180); Cardiolipin Biosynthesis CL(i-12:0/i-12:0/i-12:0/i-17:0) (SMP51181); Cardiolipin Biosynthesis CL(i-12:0/i-12:0/i-12:0/i-18:0) (SMP51182); Cardiolipin Biosynthesis CL(i-12:0/i-12:0/i-12:0/i-19:0) (SMP51183); Cardiolipin Biosynthesis CL(i-12:0/i-12:0/i-12:0/i-20:0) (SMP51184); Cardiolipin Biosynthesis CL(i-12:0/i-12:0/i-12:0/i-21:0) (SMP51185); Cardiolipin Biosynthesis CL(i-12:0/i-12:0/i-12:0/i-22:0) (SMP51186); Cardiolipin Biosynthesis CL(i-12:0/i-12:0/i-12:0/i-24:0) (SMP51187); Cardiolipin Biosynthesis CL(i-12:0/i-12:0/i-13:0/18:2(9Z,11Z)) (SMP51188); Cardiolipin Biosynthesis CL(i-12:0/i-12:0/i-13:0/a-13:0) (SMP51189); Cardiolipin Biosynthesis CL(i-12:0/i-12:0/i-13:0/a-15:0) (SMP51190); Cardiolipin Biosynthesis CL(i-12:0/i-12:0/i-13:0/a-17:0) (SMP51191); Cardiolipin Biosynthesis CL(i-12:0/i-12:0/i-13:0/a-21:0) (SMP51192); Cardiolipin Biosynthesis CL(i-12:0/i-12:0/i-13:0/a-25:0) (SMP51193); Cardiolipin Biosynthesis CL(i-12:0/i-12:0/i-13:0/i-12:0) (SMP51194); Cardiolipin Biosynthesis CL(i-12:0/i-12:0/i-13:0/i-13:0) (SMP51195); Cardiolipin Biosynthesis CL(i-12:0/i-12:0/i-13:0/i-14:0) (SMP51196); Cardiolipin Biosynthesis CL(i-12:0/i-12:0/i-13:0/i-15:0) (SMP51197); Cardiolipin Biosynthesis CL(i-12:0/i-12:0/i-13:0/i-16:0) (SMP51198); Cardiolipin Biosynthesis CL(i-12:0/i-12:0/i-13:0/i-17:0) (SMP51199); Cardiolipin Biosynthesis CL(i-12:0/i-12:0/i-13:0/i-18:0) (SMP51200); Cardiolipin Biosynthesis CL(i-12:0/i-12:0/i-13:0/i-19:0) (SMP51201); Cardiolipin Biosynthesis CL(i-12:0/i-12:0/i-13:0/i-20:0) (SMP51202); Cardiolipin Biosynthesis CL(i-12:0/i-12:0/i-13:0/i-21:0) (SMP51203); Cardiolipin Biosynthesis CL(i-12:0/i-12:0/i-13:0/i-22:0) (SMP51204); Cardiolipin Biosynthesis CL(i-12:0/i-12:0/i-13:0/i-24:0) (SMP51205); Cardiolipin Biosynthesis CL(i-12:0/i-12:0/i-14:0/18:2(9Z,11Z)) (SMP51206); Cardiolipin Biosynthesis CL(i-12:0/i-12:0/i-14:0/a-13:0) (SMP51207); Cardiolipin Biosynthesis CL(i-12:0/i-12:0/i-14:0/a-15:0) (SMP51208); Cardiolipin Biosynthesis CL(i-12:0/i-12:0/i-14:0/a-17:0) (SMP51209); Cardiolipin Biosynthesis CL(i-12:0/i-12:0/i-14:0/a-21:0) (SMP51210); Cardiolipin Biosynthesis CL(i-12:0/i-12:0/i-14:0/a-25:0) (SMP51211); Cardiolipin Biosynthesis CL(i-12:0/i-12:0/i-14:0/i-12:0) (SMP51212); Cardiolipin Biosynthesis CL(i-12:0/i-12:0/i-14:0/i-13:0) (SMP51213); Cardiolipin Biosynthesis CL(i-12:0/i-12:0/i-14:0/i-14:0) (SMP51214); Cardiolipin Biosynthesis CL(i-12:0/i-12:0/i-14:0/i-15:0) (SMP51215); Cardiolipin Biosynthesis CL(i-12:0/i-12:0/i-14:0/i-16:0) (SMP51216); Cardiolipin Biosynthesis CL(i-12:0/i-12:0/i-14:0/i-17:0) (SMP51217); Cardiolipin Biosynthesis CL(i-12:0/i-12:0/i-14:0/i-18:0) (SMP51218); Cardiolipin Biosynthesis CL(i-12:0/i-12:0/i-14:0/i-19:0) (SMP51219); Cardiolipin Biosynthesis CL(i-12:0/i-12:0/i-14:0/i-20:0) (SMP51220); Cardiolipin Biosynthesis CL(i-12:0/i-12:0/i-14:0/i-21:0) (SMP51221); Cardiolipin Biosynthesis CL(i-12:0/i-12:0/i-14:0/i-22:0) (SMP51222); Cardiolipin Biosynthesis CL(i-12:0/i-12:0/i-14:0/i-24:0) (SMP51223); Cardiolipin Biosynthesis CL(i-12:0/i-12:0/i-15:0/18:2(9Z,11Z)) (SMP51224); Cardiolipin Biosynthesis CL(i-12:0/i-12:0/i-15:0/a-13:0) (SMP51225); Cardiolipin Biosynthesis CL(i-12:0/i-12:0/i-15:0/a-15:0) (SMP51226); Cardiolipin Biosynthesis CL(i-12:0/i-12:0/i-15:0/a-17:0) (SMP51227); Cardiolipin Biosynthesis CL(i-12:0/i-12:0/i-15:0/a-21:0) (SMP51228); Cardiolipin Biosynthesis CL(i-12:0/i-12:0/i-15:0/a-25:0) (SMP51229); Cardiolipin Biosynthesis CL(i-12:0/i-12:0/i-15:0/i-12:0) (SMP51230); Cardiolipin Biosynthesis CL(i-12:0/i-12:0/i-15:0/i-13:0) (SMP51231); Cardiolipin Biosynthesis CL(i-12:0/i-12:0/i-15:0/i-14:0) (SMP51232); Cardiolipin Biosynthesis CL(i-12:0/i-12:0/i-15:0/i-15:0) (SMP51233); Cardiolipin Biosynthesis CL(i-12:0/i-12:0/i-15:0/i-16:0) (SMP51234); Cardiolipin Biosynthesis CL(i-12:0/i-12:0/i-15:0/i-17:0) (SMP51235); Cardiolipin Biosynthesis CL(i-12:0/i-12:0/i-15:0/i-18:0) (SMP51236); Cardiolipin Biosynthesis CL(i-12:0/i-12:0/i-15:0/i-19:0) (SMP51237); Cardiolipin Biosynthesis CL(i-12:0/i-12:0/i-15:0/i-20:0) (SMP51238); Cardiolipin Biosynthesis CL(i-12:0/i-12:0/i-15:0/i-21:0) (SMP51239); Cardiolipin Biosynthesis CL(i-12:0/i-12:0/i-15:0/i-22:0) (SMP51240); Cardiolipin Biosynthesis CL(i-12:0/i-12:0/i-15:0/i-24:0) (SMP51241); Cardiolipin Biosynthesis CL(i-12:0/i-12:0/i-16:0/18:2(9Z,11Z)) (SMP51242); Cardiolipin Biosynthesis CL(i-12:0/i-12:0/i-16:0/a-13:0) (SMP51243); Cardiolipin Biosynthesis CL(i-12:0/i-12:0/i-16:0/a-15:0) (SMP51244); Cardiolipin Biosynthesis CL(i-12:0/i-12:0/i-16:0/a-17:0) (SMP51245); Cardiolipin Biosynthesis CL(i-12:0/i-12:0/i-16:0/a-21:0) (SMP51246); Cardiolipin Biosynthesis CL(i-12:0/i-12:0/i-16:0/a-25:0) (SMP51247); Cardiolipin Biosynthesis CL(i-12:0/i-12:0/i-16:0/i-12:0) (SMP51248); Cardiolipin Biosynthesis CL(i-12:0/i-12:0/i-16:0/i-13:0) (SMP51249); Cardiolipin Biosynthesis CL(i-12:0/i-12:0/i-16:0/i-14:0) (SMP51250); Cardiolipin Biosynthesis CL(i-12:0/i-12:0/i-16:0/i-15:0) (SMP51251); Cardiolipin Biosynthesis CL(i-12:0/i-12:0/i-16:0/i-16:0) (SMP51252); Cardiolipin Biosynthesis CL(i-12:0/i-12:0/i-16:0/i-17:0) (SMP51253); Cardiolipin Biosynthesis CL(i-12:0/i-12:0/i-16:0/i-18:0) (SMP51254); Cardiolipin Biosynthesis CL(i-12:0/i-12:0/i-16:0/i-19:0) (SMP51255); Cardiolipin Biosynthesis CL(i-12:0/i-12:0/i-16:0/i-20:0) (SMP51256); Cardiolipin Biosynthesis CL(i-12:0/i-12:0/i-16:0/i-21:0) (SMP51257); Cardiolipin Biosynthesis CL(i-12:0/i-12:0/i-16:0/i-22:0) (SMP51258); Cardiolipin Biosynthesis CL(i-12:0/i-12:0/i-16:0/i-24:0) (SMP51259); Cardiolipin Biosynthesis CL(i-12:0/i-12:0/i-17:0/18:2(9Z,11Z)) (SMP51260); Cardiolipin Biosynthesis CL(i-12:0/i-12:0/i-17:0/a-13:0) (SMP51261); Cardiolipin Biosynthesis CL(i-12:0/i-12:0/i-17:0/a-15:0) (SMP51262); Cardiolipin Biosynthesis CL(i-12:0/i-12:0/i-17:0/a-17:0) (SMP51263); Cardiolipin Biosynthesis CL(i-12:0/i-12:0/i-17:0/a-21:0) (SMP51264); Cardiolipin Biosynthesis CL(i-12:0/i-12:0/i-17:0/a-25:0) (SMP51265); Cardiolipin Biosynthesis CL(i-12:0/i-12:0/i-17:0/i-12:0) (SMP51266); Cardiolipin Biosynthesis CL(i-12:0/i-12:0/i-17:0/i-13:0) (SMP51267); Cardiolipin Biosynthesis CL(i-12:0/i-12:0/i-17:0/i-14:0) (SMP51268); Cardiolipin Biosynthesis CL(i-12:0/i-12:0/i-17:0/i-15:0) (SMP51269); Cardiolipin Biosynthesis CL(i-12:0/i-12:0/i-17:0/i-16:0) (SMP51270); Cardiolipin Biosynthesis CL(i-12:0/i-12:0/i-17:0/i-17:0) (SMP51271); Cardiolipin Biosynthesis CL(i-12:0/i-12:0/i-17:0/i-18:0) (SMP51272); Cardiolipin Biosynthesis CL(i-12:0/i-12:0/i-17:0/i-19:0) (SMP51273); Cardiolipin Biosynthesis CL(i-12:0/i-12:0/i-17:0/i-20:0) (SMP51274); Cardiolipin Biosynthesis CL(i-12:0/i-12:0/i-17:0/i-21:0) (SMP51275); Cardiolipin Biosynthesis CL(i-12:0/i-12:0/i-17:0/i-22:0) (SMP51276); Cardiolipin Biosynthesis CL(i-12:0/i-12:0/i-17:0/i-24:0) (SMP51277); Cardiolipin Biosynthesis CL(i-12:0/i-12:0/i-18:0/18:2(9Z,11Z)) (SMP51278); Cardiolipin Biosynthesis CL(i-12:0/i-12:0/i-18:0/a-13:0) (SMP51279); Cardiolipin Biosynthesis CL(i-12:0/i-12:0/i-18:0/a-15:0) (SMP51280); Cardiolipin Biosynthesis CL(i-12:0/i-12:0/i-18:0/a-17:0) (SMP51281); Cardiolipin Biosynthesis CL(i-12:0/i-12:0/i-18:0/a-21:0) (SMP51282); Cardiolipin Biosynthesis CL(i-12:0/i-12:0/i-18:0/a-25:0) (SMP51283); Cardiolipin Biosynthesis CL(i-12:0/i-12:0/i-18:0/i-12:0) (SMP51284); Cardiolipin Biosynthesis CL(i-12:0/i-12:0/i-18:0/i-13:0) (SMP51285); Cardiolipin Biosynthesis CL(i-12:0/i-12:0/i-18:0/i-14:0) (SMP51286); Cardiolipin Biosynthesis CL(i-12:0/i-12:0/i-18:0/i-15:0) (SMP51287); Cardiolipin Biosynthesis CL(i-12:0/i-12:0/i-18:0/i-16:0) (SMP51288); Cardiolipin Biosynthesis CL(i-12:0/i-12:0/i-18:0/i-17:0) (SMP51289); Cardiolipin Biosynthesis CL(i-12:0/i-12:0/i-18:0/i-18:0) (SMP51290); Cardiolipin Biosynthesis CL(i-12:0/i-12:0/i-18:0/i-19:0) (SMP51291); Cardiolipin Biosynthesis CL(i-12:0/i-12:0/i-18:0/i-20:0) (SMP51292); Cardiolipin Biosynthesis CL(i-12:0/i-12:0/i-18:0/i-21:0) (SMP51293); Cardiolipin Biosynthesis CL(i-12:0/i-12:0/i-18:0/i-22:0) (SMP51294); Cardiolipin Biosynthesis CL(i-12:0/i-12:0/i-18:0/i-24:0) (SMP51295); Cardiolipin Biosynthesis CL(i-12:0/i-12:0/i-19:0/18:2(9Z,11Z)) (SMP51296); Cardiolipin Biosynthesis CL(i-12:0/i-12:0/i-19:0/a-13:0) (SMP51297); Cardiolipin Biosynthesis CL(i-12:0/i-12:0/i-19:0/a-15:0) (SMP51298); Cardiolipin Biosynthesis CL(i-12:0/i-12:0/i-19:0/a-17:0) (SMP51299); Cardiolipin Biosynthesis CL(i-12:0/i-12:0/i-19:0/a-21:0) (SMP51300); Cardiolipin Biosynthesis CL(i-12:0/i-12:0/i-19:0/a-25:0) (SMP51301); Cardiolipin Biosynthesis CL(i-12:0/i-12:0/i-19:0/i-12:0) (SMP51302); Cardiolipin Biosynthesis CL(i-12:0/i-12:0/i-19:0/i-13:0) (SMP51303); Cardiolipin Biosynthesis CL(i-12:0/i-12:0/i-19:0/i-14:0) (SMP51304); Cardiolipin Biosynthesis CL(i-12:0/i-12:0/i-19:0/i-15:0) (SMP51305); Cardiolipin Biosynthesis CL(i-12:0/i-12:0/i-19:0/i-16:0) (SMP51306); Cardiolipin Biosynthesis CL(i-12:0/i-12:0/i-19:0/i-17:0) (SMP51307); Cardiolipin Biosynthesis CL(i-12:0/i-12:0/i-19:0/i-18:0) (SMP51308); Cardiolipin Biosynthesis CL(i-12:0/i-12:0/i-19:0/i-19:0) (SMP51309); Cardiolipin Biosynthesis CL(i-12:0/i-12:0/i-19:0/i-20:0) (SMP51310); Cardiolipin Biosynthesis CL(i-12:0/i-12:0/i-19:0/i-21:0) (SMP51311); Cardiolipin Biosynthesis CL(i-12:0/i-12:0/i-19:0/i-22:0) (SMP51312); Cardiolipin Biosynthesis CL(i-12:0/i-12:0/i-19:0/i-24:0) (SMP51313); Cardiolipin Biosynthesis CL(i-12:0/i-12:0/i-20:0/18:2(9Z,11Z)) (SMP51314); Cardiolipin Biosynthesis CL(i-12:0/i-12:0/i-20:0/a-13:0) (SMP51315); Cardiolipin Biosynthesis CL(i-12:0/i-12:0/i-20:0/a-15:0) (SMP51316); Cardiolipin Biosynthesis CL(i-12:0/i-12:0/i-20:0/a-17:0) (SMP51317); Cardiolipin Biosynthesis CL(i-12:0/i-12:0/i-20:0/a-21:0) (SMP51318); Cardiolipin Biosynthesis CL(i-12:0/i-12:0/i-20:0/a-25:0) (SMP51319); Cardiolipin Biosynthesis CL(i-12:0/i-12:0/i-20:0/i-12:0) (SMP51320); Cardiolipin Biosynthesis CL(i-12:0/i-12:0/i-20:0/i-13:0) (SMP51321); Cardiolipin Biosynthesis CL(i-12:0/i-12:0/i-20:0/i-14:0) (SMP51322); Cardiolipin Biosynthesis CL(i-12:0/i-12:0/i-20:0/i-15:0) (SMP51323); Cardiolipin Biosynthesis CL(i-12:0/i-12:0/i-20:0/i-16:0) (SMP51324); Cardiolipin Biosynthesis CL(i-12:0/i-12:0/i-20:0/i-17:0) (SMP51325); Cardiolipin Biosynthesis CL(i-12:0/i-12:0/i-20:0/i-18:0) (SMP51326); Cardiolipin Biosynthesis CL(i-12:0/i-12:0/i-20:0/i-19:0) (SMP51327); Cardiolipin Biosynthesis CL(i-12:0/i-12:0/i-20:0/i-20:0) (SMP51328); Cardiolipin Biosynthesis CL(i-12:0/i-12:0/i-20:0/i-21:0) (SMP51329); Cardiolipin Biosynthesis CL(i-12:0/i-12:0/i-20:0/i-22:0) (SMP51330); Cardiolipin Biosynthesis CL(i-12:0/i-12:0/i-20:0/i-24:0) (SMP51331); Cardiolipin Biosynthesis CL(i-12:0/i-12:0/i-21:0/18:2(9Z,11Z)) (SMP51332); Cardiolipin Biosynthesis CL(i-12:0/i-12:0/i-21:0/a-13:0) (SMP51333); Cardiolipin Biosynthesis CL(i-12:0/i-12:0/i-21:0/a-15:0) (SMP51334); Cardiolipin Biosynthesis CL(i-12:0/i-12:0/i-21:0/a-17:0) (SMP51335); Cardiolipin Biosynthesis CL(i-12:0/i-12:0/i-21:0/a-21:0) (SMP51336); Cardiolipin Biosynthesis CL(i-12:0/i-12:0/i-21:0/a-25:0) (SMP51337); Cardiolipin Biosynthesis CL(i-12:0/i-12:0/i-21:0/i-12:0) (SMP51338); Cardiolipin Biosynthesis CL(i-12:0/i-12:0/i-21:0/i-13:0) (SMP51339); Cardiolipin Biosynthesis CL(i-12:0/i-12:0/i-21:0/i-14:0) (SMP51340); Cardiolipin Biosynthesis CL(i-12:0/i-12:0/i-21:0/i-15:0) (SMP51341); Cardiolipin Biosynthesis CL(i-12:0/i-12:0/i-21:0/i-16:0) (SMP51342); Cardiolipin Biosynthesis CL(i-12:0/i-12:0/i-21:0/i-17:0) (SMP51343); Cardiolipin Biosynthesis CL(i-12:0/i-12:0/i-21:0/i-18:0) (SMP51344); Cardiolipin Biosynthesis CL(i-12:0/i-12:0/i-21:0/i-19:0) (SMP51345); Cardiolipin Biosynthesis CL(i-12:0/i-12:0/i-21:0/i-20:0) (SMP51346); Cardiolipin Biosynthesis CL(i-12:0/i-12:0/i-21:0/i-21:0) (SMP51347); Cardiolipin Biosynthesis CL(i-12:0/i-12:0/i-21:0/i-22:0) (SMP51348); Cardiolipin Biosynthesis CL(i-12:0/i-12:0/i-21:0/i-24:0) (SMP51349); Cardiolipin Biosynthesis CL(i-12:0/i-12:0/i-22:0/18:2(9Z,11Z)) (SMP51350); Cardiolipin Biosynthesis CL(i-12:0/i-12:0/i-22:0/a-13:0) (SMP51351); Cardiolipin Biosynthesis CL(i-12:0/i-12:0/i-22:0/a-15:0) (SMP51352); Cardiolipin Biosynthesis CL(i-12:0/i-12:0/i-22:0/a-17:0) (SMP51353); Cardiolipin Biosynthesis CL(i-12:0/i-12:0/i-22:0/a-21:0) (SMP51354); Cardiolipin Biosynthesis CL(i-12:0/i-12:0/i-22:0/a-25:0) (SMP51355); Cardiolipin Biosynthesis CL(i-12:0/i-12:0/i-22:0/i-12:0) (SMP51356); Cardiolipin Biosynthesis CL(i-12:0/i-12:0/i-22:0/i-13:0) (SMP51357); Cardiolipin Biosynthesis CL(i-12:0/i-12:0/i-22:0/i-14:0) (SMP51358); Cardiolipin Biosynthesis CL(i-12:0/i-12:0/i-22:0/i-15:0) (SMP51359); Cardiolipin Biosynthesis CL(i-12:0/i-12:0/i-22:0/i-16:0) (SMP51360); Cardiolipin Biosynthesis CL(i-12:0/i-12:0/i-22:0/i-17:0) (SMP51361); Cardiolipin Biosynthesis CL(i-12:0/i-12:0/i-22:0/i-18:0) (SMP51362); Cardiolipin Biosynthesis CL(i-12:0/i-12:0/i-22:0/i-19:0) (SMP51363); Cardiolipin Biosynthesis CL(i-12:0/i-12:0/i-22:0/i-20:0) (SMP51364); Cardiolipin Biosynthesis CL(i-12:0/i-12:0/i-22:0/i-21:0) (SMP51365); Cardiolipin Biosynthesis CL(i-12:0/i-12:0/i-22:0/i-22:0) (SMP51366)